A KEGG organism pathway
Organism: Chlamydia muridarum Nigg CM972 (Prokaryotes > Bacteria > Chlamydiota > Chlamydia)
Derived from the reference map by orthology, which does not show that the pathway is active here.

Reactions
- Sulfite <=> Hydrogen sulfide. Hydrogen sulfide + 3 NADP+ + 3 H2O <=> Sulfite + 3 NADPH + 3 H+ (R00858, EC 1.8.1.2). Catalysed by sulfite reductase (NADPH) flavoprotein alpha-component: Y015_03780.
- 3'-Phosphoadenylyl sulfate => Adenylyl sulfate. 3'-Phosphoadenylyl sulfate + H2O <=> Adenylyl sulfate + Orthophosphate (R00508, EC 3.1.3.7). Catalysed by 3'(2'), 5'-bisphosphate nucleotidase: Y015_00830.

This pathway is Sulfur metabolism - Chlamydia muridarum Nigg CM972.
KEGG pathway cmur00920
Class: Metabolism > Energy metabolism

Sulfur is an essential element for life and the metabolism of organic sulfur compounds plays an important role in the global sulfur cycle. Sulfur occurs in various oxidation states ranging from +6 in sulfate to -2 in sulfide (H2S). Sulfate reduction can occur in both an energy consuming assimilatory pathway and an energy producing dissimilatory pathway. The assimilatory pathway, which is found in a wide range of organisms, produces reduced sulfur compounds for the biosynthesis of S-containing amino acids and does not lead to direct excretion of sulfide. In the dissimilatory pathway, which is restricted to obligatory anaerobic bacterial and archaeal lineages, sulfate (or sulfur) is the terminal electron acceptor of the respiratory chain producing large quantities of inorganic sulfide. Both pathways start from the activation of sulfate by reaction with ATP to form adenylyl sulfate (APS). In the assimilatory pathway APS is converted to 3'-phosphoadenylyl sulfate (PAPS) and then reduced to sulfite, and sulfite is further reduced to sulfide by the assimilatory sulfite reductase. In the dissimilatory pathway APS is directly reduced to sulfite, and sulfite is further reduced to sulfide by the dissimilatory sulfite reductase. The capacity for oxidation of sulfur is quite widespread among bacteria and archaea, comprising phototrophs and chemolithoautotrophs. The SOX (sulfur-oxidation) system is a well-known sulfur oxidation pathway and is found in both photosynthetic and non-photosynthetic sulfur-oxidizing bacteria. Green sulfur bacteria and purple sulfur bacteria carry out anoxygenic photosynthesis with reduced sulfur compounds such as sulfide and elemental sulfur, as well as thiosulfate (in some species with the SOX system), as the electron donor for photoautotrophic growth. In some chemolithoautotrophic sulfur oxidizers (such as Thiobacillus denitrificans), it has been suggested that dissimilatory sulfur reduction enzymes operate in the reverse direction, forming a sulfur oxidation pathway from sulfite to APS and then to sulfate.
